One subsystem of ChargeInt (egreen18/LrGG_GEM), a genome-scale metabolic model of an organism or community that the file does not name: 4 reactions and 3 genes.
The model file names no subsystems; reactions are grouped by the subsystem or pathway that their identifiers have in BiGG, VMH, KEGG or MetaCyc, so a group may be only a fragment of its pathway.

- H2O + H+ + DCMP <-> Ammonium + DUMP in the cytosol. DCMP deaminase (EC 3.5.4.12), encoded by lcl_NC_013198_1_prot_WP_005685890_1_1446. MetaNetX (MNX) Equation: MNXR82164
- Cytosine + Alpha-D-Ribose 1-phosphate -> Phosphate + Cytidine in the cytosol. Pyrimidine-nucleoside phosphorylase (cytosine) (EC 2.4.2.2), encoded by lcl_NC_013198_1_prot_WP_014569981_1_2152. MetaNetX (MNX) Equation: MNXR4547
KEGG Reaction: R02296
- Cytidine + ITP -> H+ + IDP + CMP in the cytosol. ITP:cytidine 5'-phosphotransferase (EC 2.7.1.48), encoded by lcl_NC_013198_1_prot_WP_005684428_1_1677. MetaNetX (MNX) Equation: MNXR73711
KEGG Reaction: R00962
- Uridine + ITP -> H+ + IDP + UMP in the cytosol. Uridine kinase (ITP:Uridine) (EC 2.7.1.48), encoded by lcl_NC_013198_1_prot_WP_005684428_1_1677. MetaNetX (MNX) Equation: MNXR70068
KEGG Reaction: R00970

Subsystem: Pyrimidine metabolism